Heme synthesis in Escherichia coli DEC10B
Subsystem of AGORA2 Escherichia coli DEC10B, a genome-scale metabolic model of Escherichia coli DEC10B, version 2.01. It holds 9 reactions and 10 genes.

- Fe2+ + Protoporphyrin → 2 H+ + Protoheme in the cytosol. Ferrochelatase, Cytosol, encoded by BE88_RS04065.
- Farnesyl diphosphate + H2O + Protoheme → Heme O + Diphosphate in the cytosol. Heme O synthase (EC 2.5.1.-), encoded by BE88_RS03830.
- L-Glutamate 1-semialdehyde ⇌ 5-Amino-4-oxopentanoate in the cytosol. glutamate-1-semialdehyde aminotransferase (EC 5.4.3.8), encoded by BE88_RS02190.
- 2 5-Amino-4-oxopentanoate → 2 H2O + H+ + Porphobilinogen in the cytosol. Porphobilinogen Synthase (EC 4.2.1.24), encoded by BE88_RS03510.
- H2O + 4 Porphobilinogen → Hydroxymethylbilane + 4 Ammonium in the cytosol. Hydroxymethylbilane Synthase (EC 2.5.1.61, 4.3.1.8), encoded by BE88_RS25320.
- Hydroxymethylbilane → H2O + Uroporphyrinogen III in the cytosol. Uroporphyrinogen-Iii Synthase (EC 4.2.1.75), encoded by BE88_RS25325 or (BE88_RS03310 or WP_001275861.1).
- 4 H+ + Uroporphyrinogen III → 4 CO2 + Coproporphyrinogen III in the cytosol. Uroporphyrinogen Decarboxylase (Uroporphyrinogen Iii) (EC 4.1.1.37), encoded by BE88_RS00155.
- Coproporphyrinogen III + 2 H+ + O2 → 2 CO2 + 2 H2O + Protoporphyrinogen IX in the cytosol. Coproporphyrinogen Oxidase (O2 Required) (EC 1.3.3.3), encoded by BE88_RS18655.
- UroporphyrinogenI + 4 H+ → 4 CO2 + Coproporphyrinogen I in the cytosol. uroporphyrinogen decarboxylase (uroporphyrinogen I) (EC 4.1.1.37), encoded by BE88_RS00155.

Genes: BE88_RS18655, BE88_RS04065, BE88_RS02190, BE88_RS03830, BE88_RS25320, BE88_RS03510, BE88_RS25325, BE88_RS03310, WP_001275861.1, BE88_RS00155